Rectum.out.p_ctg.gfa.seq.fa.len.circular.fa.192 (ParkinsonLab/ChickenGIT_modeling): starch biosynthesis
Organism: an organism or community that the file does not name
5 reactions and 2 genes.

- Glucose-1-phosphate <=> D-glucose-6-phosphate in the cytosol. alpha-D-Glucose 1-phosphate 1,6-phosphomutase (EC 5.4.2.2, 2.7.5.1), encoded by Rectum_out_p_ctg_gfa_seq_fa_len_circular_558043_559362.
- Ribose 1-phosphate <=> ribose-5-phosphate in the cytosol. D-Ribose 1,5-phosphomutase (EC 5.4.2.7, 2.7.5.6), encoded by Rectum_out_p_ctg_gfa_seq_fa_len_circular_558043_559362 or Rectum_out_p_ctg_gfa_seq_fa_len_circular_656106_654943.
- alpha-D-Hexose 1-phosphate <=> alpha-D-Hexose 6-phosphate in the cytosol. alpha-D-Hexose 1-phosphate 1,6-phosphomutase (EC 5.4.2.2, 2.7.5.1), encoded by Rectum_out_p_ctg_gfa_seq_fa_len_circular_558043_559362.
- Glucose-1-phosphate <=> beta-D-Glucose 6-phosphate in the cytosol. alpha-D-glucose 1,6-phosphomutase (EC 5.4.2.2, 2.7.5.1), encoded by Rectum_out_p_ctg_gfa_seq_fa_len_circular_558043_559362.
- Ribose 1-phosphate <=> alpha-D-Ribose 5-phosphate in the cytosol. D-Ribose 1,5-phosphomutase (EC 5.4.2.7, 2.7.5.6), encoded by Rectum_out_p_ctg_gfa_seq_fa_len_circular_558043_559362 or Rectum_out_p_ctg_gfa_seq_fa_len_circular_656106_654943.

Genes: Rectum_out_p_ctg_gfa_seq_fa_len_circular_558043_559362, Rectum_out_p_ctg_gfa_seq_fa_len_circular_656106_654943